Cardiolipin Biosynthesis CL(14:1(9Z)/20:4(8Z,11Z,14Z,17Z)/20:4(8Z,11Z,14Z,17Z)/20:4(8Z,11Z,14Z,17Z)) (SMP0097654, PW098677)

Organism: Drosophila melanogaster
Category: Metabolite Pathway / Metabolic

Summary:
Cardiolipin (CL) is an important component of the inner mitochondrial membrane where it constitutes about 20% of the total lipid composition. It is essential for the optimal function of numerous enzymes that are involved in mitochondrial energy metabolism (Wikipedia). Cardiolipin biosynthesis occurs mainly in the mitochondria, but there also exists an alternative synthesis route for CDP-diacylglycerol that takes place in the endoplasmic reticulum. This second route may supplement this pathway. All membrane-localized enzymes are coloured dark green in the image. First, dihydroxyacetone phosphate (or glycerone phosphate) from glycolysis is used by the cytosolic enzyme glycerol-3-phosphate dehydrogenase [NAD(+)] to synthesize sn-glycerol 3-phosphate. Second, the mitochondrial outer membrane enzyme glycerol-3-phosphate acyltransferase esterifies an acyl-group to the sn-1 position of sn-glycerol 3-phosphate to form 1-acyl-sn-glycerol 3-phosphate (lysophosphatidic acid or LPA). Third, the enzyme 1-acyl-sn-glycerol-3-phosphate acyltransferase converts LPA into phosphatidic acid (PA or 1,2-diacyl-sn-glycerol 3-phosphate) by esterifying an acyl-group to the sn-2 position of the glycerol backbone. PA is then transferred to the inner mitochondrial membrane to continue cardiolipin synthesis. Fourth, magnesium-dependent phosphatidate cytidylyltransferase catalyzes the conversion of PA into CDP-diacylglycerol. Fifth, CDP-diacylglycerol--glycerol-3-phosphate 3-phosphatidyltransferase synthesizes phosphatidylglycerophosphate (PGP). Sixth, phosphatidylglycerophosphatase and protein-tyrosine phosphatase dephosphorylates PGP to form phosphatidylglycerol (PG). Last, cardiolipin synthase catalyzes the synthesis of cardiolipin by transferring a phosphatidyl group from a second CDP-diacylglycerol to PG. It requires a divalent metal cation cofactor.

Steps:
1. NADH + Dihydroxyacetone phosphate + Hydrogen Ion => NAD + Glycerol 3-phosphate; catalysed by Glycerol-3-phosphate dehydrogenase [NAD(+)], cytoplasmic (Gpdh)
2. Myristoleoyl-CoA + Glycerol 3-phosphate => Coenzyme A + LPA(14:1(9Z)/0:0); catalysed by BcDNA.GH07066 (mino)
3. LPA(14:1(9Z)/0:0) + Eicosatetraenoyl-CoA => Coenzyme A + PA(14:1(9Z)/20:4(8Z,11Z,14Z,17Z)); catalysed by 1-acyl-sn-glycerol-3-phosphate acyltransferase (Agpat1)
4. Transport: PA(14:1(9Z)/20:4(8Z,11Z,14Z,17Z)) [Mitochondrial Outer Membrane] => PA(14:1(9Z)/20:4(8Z,11Z,14Z,17Z)) [Mitochondrial Inner Membrane]
5. Cytidine triphosphate + PA(14:1(9Z)/20:4(8Z,11Z,14Z,17Z)) => CDP-DG(14:1(9Z)/20:4(8Z,11Z,14Z,17Z)) + Pyrophosphate; catalysed by Phosphatidate cytidylyltransferase (CdsA-RA); EC 2.7.7.41
6. CDP-DG(14:1(9Z)/20:4(8Z,11Z,14Z,17Z)) + Glycerol 3-phosphate => Cytidine monophosphate + PGP(14:1(9Z)/20:4(8Z,11Z,14Z,17Z)); catalysed by CDP-diacylglycerol--glycerol-3-phosphate 3-phosphatidyltransferase (PL D); EC 2.7.8.5
7. PGP(14:1(9Z)/20:4(8Z,11Z,14Z,17Z)) + Water => Phosphate + PG(14:1(9Z)/20:4(8Z,11Z,14Z,17Z)); catalysed by Phosphatidylglycerophosphatase and protein-tyrosine phosphatase 1 (PTPMT1)
8. CDP-DG(20:4(8Z,11Z,14Z,17Z)/20:4(8Z,11Z,14Z,17Z)) + PG(14:1(9Z)/20:4(8Z,11Z,14Z,17Z)) => Cytidine monophosphate + CL(14:1(9Z)/20:4(8Z,11Z,14Z,17Z)/20:4(8Z,11Z,14Z,17Z)/20:4(8Z,11Z,14Z,17Z)); catalysed by Probable cardiolipin synthase (CMP-forming) (CLS)

Linked pathways:
Glycolysis via Dihydroxyacetone phosphate

Proteins:
Phosphatidate cytidylyltransferase (CdsA-RA, B6IDT4); BcDNA.GH07066 (mino, Q9Y137); 1-acyl-sn-glycerol-3-phosphate acyltransferase (Agpat1, Q9VYJ4); Glycerol-3-phosphate dehydrogenase [NAD(+)], cytoplasmic (Gpdh, Q9VML0); CDP-diacylglycerol--glycerol-3-phosphate 3-phosphatidyltransferase (PL D, Q9VE36); Phosphatidylglycerophosphatase and protein-tyrosine phosphatase 1 (PTPMT1, Q9VCI6); Probable cardiolipin synthase (CMP-forming) (CLS, Q9VBN4)

Metabolites:
CDP-DG(14:1(9Z)/20:4(8Z,11Z,14Z,17Z)); CDP-DG(20:4(8Z,11Z,14Z,17Z)/20:4(8Z,11Z,14Z,17Z)); CL(14:1(9Z)/20:4(8Z,11Z,14Z,17Z)/20:4(8Z,11Z,14Z,17Z)/20:4(8Z,11Z,14Z,17Z)); Coenzyme A; Cytidine monophosphate; Cytidine triphosphate; Dihydroxyacetone phosphate; Eicosatetraenoyl-CoA; Glycerol 3-phosphate; Hydrogen Ion; LPA(14:1(9Z)/0:0); Myristoleoyl-CoA; NAD; NADH; PA(14:1(9Z)/20:4(8Z,11Z,14Z,17Z)); PG(14:1(9Z)/20:4(8Z,11Z,14Z,17Z)); PGP(14:1(9Z)/20:4(8Z,11Z,14Z,17Z)); Phosphate; Pyrophosphate; Water

References:
PMID 21676256, PMID 22409430, PMID 21985965, PMID 10731132, PMID 12537568, PMID 12537572